One subsystem of Path2Models BMID000000140276, a genome-scale metabolic model of Parabacteroides distasonis (strain ATCC 8503 / DSM 20701 / NCTC 11152): 9 reactions and 10 genes.
The model assigns no subsystems; reactions are grouped by the KEGG pathway of their KEGG reaction, so a group may be only a fragment of its pathway. Arrows are two-way because the pipeline did not curate directions.

reaction | equation | compartment | EC | gene rule | PMID
Hydrogen selenide:NADP+ oxidoreductase | 2 H(+) + 3 H2O + 3 NADP(+) + hydrogen selenide <-> 5 H(+) + selenous acid + 3 NADPH | intracellular | 1.8.1.2, 1.8.1.9 | BDI_0401 | -
R09367 | H(+) + selenous acid + 4 glutathione <-> glutathione disulfide(2-) + 3 H2O + selenodiglutathione(2-) | intracellular | - | - | -
L-selenocysteine selenide-lyase (L-alanine-forming) | H(+) + L-alanine zwitterion + an oxidized electron acceptor + hydrogen selenide <-> AH2 + L-selenocysteine zwitterion | intracellular | 4.4.1.16 | BDI_3543 | -
ATP:selenate adenylyltransferase | 2 H(+) + selenic acid + ATP <-> 2 H(+) + diphosphate(3-) + adenosine 5'-phosphoselenate | intracellular | 2.7.7.4 | BDI_0795 or BDI_0796 or MetaCyc_GCNH_794_MONOMER or MetaCyc_GCNH_795_MONOMER | -
Selenomethionine:tRNAMet ligase (AMP-forming) | diphosphate(3-) + AMP + Sem-tRNA(Met) <-> L-selenomethionine + ATP + tRNA(Met) | intracellular | 6.1.1.10 | BDI_2791 | -
5-methyltetrahydropteroyltri-L-glutamate:L-selenohomocysteine Se-methyltransferase | 5 H(+) + L-selenomethionine + tetrahydropteroyltri-L-glutamate(4-) <-> 5 H(+) + selenohomocysteine + 5-methyltetrahydropteroyltri-L-glutamate(4-) | intracellular | 2.1.1.13, 2.1.1.14 | BDI_0415 | -
Selenocystathionine L-homocysteine-lyase (deaminating) | 2 H(+) + NH4(+) + pyruvate + selenohomocysteine <-> 2 H(+) + L-selenocystathionine + H2O | intracellular | 4.4.1.8 | BDI_0982 or BDI_2080 | -
Se-methyl-L-selenocysteine methaneselenol-lyase (deaminating; pyruvate-forming) | H2O + Se-methyl-L-selenocysteine zwitterion <-> NH4(+) + pyruvate + methylselenol | intracellular | 4.4.1.16 | BDI_3543 | -
methaneselenol:NADP+ oxidoreductase | 2 H2O + 2 NADP(+) + methylselenol <-> 2 H(+) + Methylselenic acid + 2 NADPH | intracellular | 1.8.1.9 | BDI_0401 | -

Genes: BDI_0401, BDI_2791, BDI_3543, BDI_0795, BDI_0796, MetaCyc_GCNH_794_MONOMER, MetaCyc_GCNH_795_MONOMER, BDI_0982, BDI_2080, BDI_0415

Subsystem: Selenocompound metabolism